L-lysine biosynthesis V in an organism or community that the file does not name
Subsystem of ecoli_k12 (kshitijtandon/fisabio-gapseq-workshop), a genome-scale metabolic model of an organism or community that the file does not name. It holds 5 reactions and 3 genes.

reaction | equation | compartment | EC | gene rule | PMID
Isocitrate:NAD+ oxidoreductase (decarboxylating) | NAD + Isocitrate -> CO2 + NADH + 2-Oxoglutarate | cytosol | 1.1.1.87, 1.1.1.286 | NP_416314.1 | -
L-2-Aminoadipate:2-oxoglutarate aminotransferase | 2-Oxoglutarate + L-2-Aminoadipate <-> L-Glutamate + 2-Oxoadipate | cytosol | 2.6.1.39 | NP_415818.1 or NP_417148.1 | -
(1R,2S)-1-hydroxybutane-1,2,4-tricarboxylate:NAD+ oxidoreductase (decarboxylating) | NAD + Homoisocitrate -> CO2 + NADH + 2-Oxoadipate | cytosol | 1.1.1.87, 1.1.1.286 | NP_416314.1 | -
Isocitrate:NAD+ oxidoreductase (decarboxylating) | NAD + D-threo-Isocitric acid -> CO2 + NADH + 2-Oxoglutarate | cytosol | 1.1.1.87, 1.1.1.286 | NP_416314.1 | -
Isocitrate:NAD+ oxidoreductase (decarboxylating) | NAD + D-erythro-Isocitric acid -> CO2 + NADH + 2-Oxoglutarate | cytosol | 1.1.1.87, 1.1.1.286 | NP_416314.1 | -